One subsystem of YL44 (AGStecher/OMM12-Resource), a genome-scale metabolic model of Akkermansia muciniphila: 3 reactions and 2 genes.

reaction | equation | compartment | EC | gene rule | PMID
5-Methyltetrahydrofolate:L-homocysteine S-methyltransferase | Homocysteine + 5-Methyltetrahydrofolate => L-Methionine + Tetrahydrofolate | cytosol | 2.1.1.13 | QQR34041_1 | -
Trimethylaminoacetate:L-homosysteine S-methyltransferase | Homocysteine + BET => L-Methionine + Dimethylglycine | cytosol | 2.1.1.5 | QQR34041_1 | -
5-methyltetrahydropteroyltri-L-glutamate:L-selenohomocysteine Se-methyltransferase | 5-Methyltetrahydropteroyltri-L-glutamate + Selenohomocysteine <=> Tetrahydropteroyltri-L-glutamate + Selenomethionine | cytosol | 2.1.1.14 | QQR32709_1 or QQR34041_1 | -

Subsystem: L-methionine salvage from L-homocysteine